# Pyruvate metabolism - Pasteurella multocida subsp. multocida Pm70
KEGG pathway pmu00620
Organism: Pasteurella multocida subsp. multocida Pm70 (Prokaryotes > Bacteria > other Gammaproteobacteria > Pasteurella)
Genes are placed on KEGG's reference pathway by orthology. The organism may not use every step.
Class: Metabolism > Carbohydrate metabolism

## Pyruvate oxidation, pyruvate => acetyl-CoA (module M00307, complete in this genome)
Step 1: Pyruvate + Thiamin diphosphate => 2-(alpha-Hydroxyethyl)thiamine diphosphate. Pyruvate + Thiamin diphosphate <=> 2-(alpha-Hydroxyethyl)thiamine diphosphate + CO2 (R00014, EC 1.2.4.1). Catalysed by pyruvate dehydrogenase E1 component: aceE (PM0895).
Step 2: 2-(alpha-Hydroxyethyl)thiamine diphosphate + Enzyme N6-(lipoyl)lysine <=> [Dihydrolipoyllysine-residue acetyltransferase] S-acetyldihydrolipoyllysine + Thiamin diphosphate (R03270, EC 1.2.4.1). Catalysed by pyruvate dehydrogenase E1 component: aceE.
Step 3: [Dihydrolipoyllysine-residue acetyltransferase] S-acetyldihydrolipoyllysine <=> Acetyl-CoA + Enzyme N6-(dihydrolipoyl)lysine. Acetyl-CoA + Enzyme N6-(dihydrolipoyl)lysine <=> CoA + [Dihydrolipoyllysine-residue acetyltransferase] S-acetyldihydrolipoyllysine (R02569, EC 2.3.1.12). Catalysed by pyruvate dehydrogenase E2 component (dihydrolipoyllysine-residue acetyltransferase): aceF (PM0894).
  Alternative to steps 1-3: Pyruvate => Acetyl-CoA. Pyruvate + CoA + NAD+ <=> Acetyl-CoA + CO2 + NADH + H+ (R00209, EC 1.2.1.104). Catalysed by pyruvate dehydrogenase E1 component: aceE; dihydrolipoyl dehydrogenase: lpdA (PM0893); pyruvate dehydrogenase E2 component (dihydrolipoyllysine-residue acetyltransferase): aceF.
Step 4: Enzyme N6-(dihydrolipoyl)lysine <=> Enzyme N6-(lipoyl)lysine. Enzyme N6-(dihydrolipoyl)lysine + NAD+ <=> Enzyme N6-(lipoyl)lysine + NADH + H+ (R07618, EC 1.8.1.4). Catalysed by dihydrolipoyl dehydrogenase: lpdA.

## Phosphate acetyltransferase-acetate kinase pathway, acetyl-CoA => acetate (module M00579, complete in this genome)
Step 1: Acetyl-CoA <=> Acetyl phosphate. Acetyl-CoA + Orthophosphate <=> CoA + Acetyl phosphate (R00230, EC 2.3.1.8). Catalysed by phosphate acetyltransferase: pta (PM0705).
Step 2: Acetyl phosphate <=> Acetate. ATP + Acetate <=> ADP + Acetyl phosphate (R00315, EC 2.7.2.1). Catalysed by acetate kinase: ackA (PM0704).

## CAM (Crassulacean acid metabolism), dark (module M00168, complete in this genome)
Step 1: Phosphoenolpyruvate + CO2 => Oxaloacetate. Orthophosphate + Oxaloacetate <=> H2O + Phosphoenolpyruvate + CO2 (R00345, EC 4.1.1.31). Catalysed by phosphoenolpyruvate carboxylase: ppc (PM0546).
Step 2: Oxaloacetate <=> (S)-Malate. (S)-Malate + NAD+ <=> Oxaloacetate + NADH + H+ (R00342, EC 1.1.1.37). Catalysed by malate dehydrogenase: mdh_2 (PM0550).

## Further reactions
  (S)-Malate <=> Pyruvate + CO2. (S)-Malate + NADP+ <=> Pyruvate + CO2 + NADPH + H+ (R00216, EC 1.1.1.40). Catalysed by malate dehydrogenase (oxaloacetate-decarboxylating)(NADP+): mdh_1 (PM0002).
  Phosphoenolpyruvate => Pyruvate. ATP + Pyruvate <=> ADP + Phosphoenolpyruvate (R00200, EC 2.7.1.40). Catalysed by pyruvate kinase: pykA (PM0653).
  Acetyl phosphate => Acetate. Acetyl phosphate + H2O <=> Acetate + Orthophosphate (R00317, EC 3.6.1.7). Catalysed by acylphosphatase: PM0396.
  Acetyl-CoA + Formate <=> Pyruvate. Acetyl-CoA + Formate <=> CoA + Pyruvate (R00212, EC 2.3.1.54). Catalysed by formate C-acetyltransferase: pflB (PM0075).
  Acetate <=> Acetyl adenylate. ATP + Acetate <=> Diphosphate + Acetyl adenylate (R00316, EC 6.2.1.1). Catalysed by acetyl-CoA synthetase: acsA (PM0692).
  Acetyl adenylate <=> Acetyl-CoA. Acetyl adenylate + CoA <=> AMP + Acetyl-CoA (R00236, EC 6.2.1.1). Catalysed by acetyl-CoA synthetase: acsA.
  Acetyl-CoA => Malonyl-CoA. ATP + Acetyl-CoA + HCO3- <=> ADP + Orthophosphate + Malonyl-CoA (R00742, EC 6.4.1.2). Catalysed by acetyl-CoA carboxylase, biotin carboxylase subunit: accC (PM1091); acetyl-CoA carboxylase carboxyl transferase subunit alpha: accA (PM0292); acetyl-CoA carboxylase carboxyl transferase subunit beta: accD (PM0636); acetyl-CoA carboxylase biotin carboxyl carrier protein: accB (PM1092).
  Acetyl-CoA => alpha-Isopropylmalate. alpha-Isopropylmalate + CoA <=> Acetyl-CoA + 3-Methyl-2-oxobutanoic acid + H2O (R01213, EC 2.3.3.13). Catalysed by 2-isopropylmalate synthase: leuA (PM1962).
  Oxaloacetate <=> Phosphoenolpyruvate. ATP + Oxaloacetate <=> ADP + Phosphoenolpyruvate + CO2 (R00341, EC 4.1.1.49). Catalysed by phosphoenolpyruvate carboxykinase (ATP): pckA (PM1542).
  Phosphoenolpyruvate => Pyruvate. Nucleoside triphosphate + Pyruvate <=> NDP + Phosphoenolpyruvate (R02320, EC 2.7.1.40). Catalysed by pyruvate kinase: pykA.
  Oxaloacetate => Pyruvate. Oxaloacetate + 2 Sodium cation <=> Pyruvate + CO2 + 2 Sodium cation (R12212, EC 7.2.4.2). Catalysed by oxaloacetate decarboxylase (Na+ extruding) subunit alpha: PM1422; oxaloacetate decarboxylase (Na+ extruding) subunit gamma: PM1421; carboxybiotin decarboxylase: PM1423.
  (S)-Malate <=> Fumarate. (S)-Malate <=> Fumarate + H2O (R01082, EC 4.2.1.2). Catalysed by fumarate hydratase, class II: fumC (PM0823).
  Fumarate => Succinate. Quinone + Succinate <=> Hydroquinone + Fumarate (R02164, EC 1.3.5.1). Catalysed by succinate dehydrogenase flavoprotein subunit: frdA (PM0201); succinate dehydrogenase iron-sulfur subunit: frdB (PM0200); succinate dehydrogenase subunit C: frdC (PM0199); succinate dehydrogenase subunit D: frdD (PM0198).
  (S)-Lactate => Pyruvate. (S)-Lactate + 2 Ferricytochrome c <=> Pyruvate + 2 Ferrocytochrome c + 2 H+ (R00196, EC 1.1.2.3). Catalysed by L-lactate dehydrogenase (cytochrome): lldD (PM0288).
  Acetaldehyde <=> Acetyl-CoA. Acetaldehyde + CoA + NAD+ <=> Acetyl-CoA + NADH + H+ (R00228, EC 1.2.1.10). Catalysed by acetaldehyde dehydrogenase / alcohol dehydrogenase: adh2 (PM1453).
  Ethanol <=> Acetaldehyde. Ethanol + NAD+ <=> Acetaldehyde + NADH + H+ (R00754, EC 1.1.1.1). Catalysed by acetaldehyde dehydrogenase / alcohol dehydrogenase: adh2.
  (R)-S-Lactoylglutathione => (R)-Lactate. (R)-S-Lactoylglutathione + H2O <=> Glutathione + (R)-Lactate (R01736, EC 3.1.2.6). Catalysed by hydroxyacylglutathione hydrolase: PM0272, PM0685.
  (R)-S-Lactoylglutathione <=> Methylglyoxal. (R)-S-Lactoylglutathione <=> Glutathione + Methylglyoxal (R02530, EC 4.4.1.5). Catalysed by lactoylglutathione lyase: gloA (PM0987).

## Modules complete in this genome
  Phosphate acetyltransferase-acetate kinase pathway, acetyl-CoA => acetate (M00579)
  CAM (Crassulacean acid metabolism), dark (M00168)
  Pyruvate oxidation, pyruvate => acetyl-CoA (M00307)
